One subsystem of Lactobacillus plantarum AY01 (Tjmoutinho/Lactobacillus), a genome-scale metabolic model of Lactiplantibacillus plantarum AY01: 3 reactions and 2 genes.
The model file names no subsystems; reactions are grouped by the subsystem or pathway that their identifiers have in BiGG, VMH, KEGG or MetaCyc, so a group may be only a fragment of its pathway.

1. Acylamide aminohydrolase, EC 3.5.1.4
   H2O + Benzamide → NH3 + Benzoate  (cytosol)
   Genes: 1358413_._3_._peg_._2215

2. rxn03721, EC 3.1.8.1
   H2O + DNTP ⇌ H+ + PNP + DETP  (cytosol)
   Genes: 1358413_._3_._peg_._1476

3. rxn03837, EC 3.1.8.1
   H2O + Paraoxon ⇌ H+ + PNP + Diethylphosphoric acid  (cytosol)
   Genes: 1358413_._3_._peg_._1476

Genes: 1358413_._3_._peg_._2215, 1358413_._3_._peg_._1476

Subsystem: Aminobenzoate degradation